glucose and glucose-1-phosphate degradation in an organism or community that the file does not name
Subsystem of GCA_010669225.1 (dienerlab/2026_strain_course), a genome-scale metabolic model of an organism or community that the file does not name. It holds 42 reactions and 2 genes.

1. ATP:D-glucose 6-phosphotransferase, EC 2.7.1.1, 2.7.1.2
   D-Glucose + ATP => H+ + ADP + D-glucose-6-phosphate  (cytosol)

2. alpha-D-Glucose 1-phosphate 1,6-phosphomutase, EC 5.4.2.2
   Glucose-1-phosphate <=> D-glucose-6-phosphate  (cytosol)
   Genes: CP048627_1_2119

3. ITP:D-glucose 6-phosphotransferase, EC 2.7.1.1, 2.7.1.2
   D-Glucose + ITP => H+ + D-glucose-6-phosphate + IDP  (cytosol)

4. ATP:D-fructose 6-phosphotransferase, EC 2.7.1.1, 2.7.1.2
   ATP + D-Fructose => H+ + ADP + D-fructose-6-phosphate  (cytosol)

5. ITP:D-fructose 6-phosphotransferase, EC 2.7.1.1, 2.7.1.2
   ITP + D-Fructose => H+ + IDP + D-fructose-6-phosphate  (cytosol)

6. D-Ribose 1,5-phosphomutase, EC 5.4.2.7
   Ribose 1-phosphate <=> ribose-5-phosphate  (cytosol)
   Genes: CP048627_1_2119 or CP048627_1_517

7. dATP:D-glucose 6-phosphotransferase, EC 2.7.1.1, 2.7.1.2
   D-Glucose + dATP => H+ + D-glucose-6-phosphate + dADP  (cytosol)

8. dATP:D-fructose 6-phosphotransferase, EC 2.7.1.1, 2.7.1.2
   D-Fructose + dATP => H+ + D-fructose-6-phosphate + dADP  (cytosol)

9. ATP:D-mannose 6-phosphotransferase, EC 2.7.1.1, 2.7.1.2
   ATP + D-Mannose => H+ + ADP + D-mannose-6-phosphate  (cytosol)

10. ITP:D-mannose 6-phosphotransferase, EC 2.7.1.1, 2.7.1.2
   ITP + D-Mannose => H+ + IDP + D-mannose-6-phosphate  (cytosol)

11. dATP:D-mannose 6-phosphotransferase, EC 2.7.1.1, 2.7.1.2
   dATP + D-Mannose => H+ + D-mannose-6-phosphate + dADP  (cytosol)

12. ATP:beta-D-glucose 6-phosphotransferase, EC 2.7.1.1, 2.7.1.2
   beta-D-Glucose + ATP => H+ + ADP + beta-D-Glucose 6-phosphate  (cytosol)

13. alpha-D-glucose 1,6-phosphomutase, EC 5.4.2.2
   Glucose-1-phosphate <=> beta-D-Glucose 6-phosphate  (cytosol)
   Genes: CP048627_1_2119

14. ATP:D-glucosamine 6-phosphotransferase, EC 2.7.1.1, 2.7.1.2
   ATP + GLUM => H+ + ADP + D-Glucosamine phosphate  (cytosol)

15. ITP:D-glucosamine 6-phosphotransferase, EC 2.7.1.1, 2.7.1.2
   ITP + GLUM => H+ + IDP + D-Glucosamine phosphate  (cytosol)

16. dATP:D-glucosamine 6-phosphotransferase, EC 2.7.1.1, 2.7.1.2
   dATP + GLUM => H+ + D-Glucosamine phosphate + dADP  (cytosol)

17. ATP:D-hexose 6-phosphotransferase, EC 2.7.1.1, 2.7.1.2
   ATP + D-Hexose => ADP + D-Hexose 6-phosphate  (cytosol)

18. ITP:D-hexose 6-phosphotransferase, EC 2.7.1.1, 2.7.1.2
   ITP + D-Hexose => IDP + D-Hexose 6-phosphate  (cytosol)

19. dATP:D-hexose 6-phosphotransferase, EC 2.7.1.1, 2.7.1.2
   dATP + D-Hexose => dADP + D-Hexose 6-phosphate  (cytosol)

20. ATP:D-hexose 6-phosphotransferase, EC 2.7.1.1, 2.7.1.2
   ATP + Sorbitol => H+ + ADP + Sorbitol 6-phosphate  (cytosol)

21. ITP:D-hexose 6-phosphotransferase, EC 2.7.1.1, 2.7.1.2
   ITP + Sorbitol => H+ + IDP + Sorbitol 6-phosphate  (cytosol)

22. dATP:D-hexose 6-phosphotransferase, EC 2.7.1.1, 2.7.1.2
   Sorbitol + dATP => H+ + dADP + Sorbitol 6-phosphate  (cytosol)

23. alpha-D-Hexose 1-phosphate 1,6-phosphomutase, EC 5.4.2.2
   alpha-D-Hexose 1-phosphate <=> alpha-D-Hexose 6-phosphate  (cytosol)
   Genes: CP048627_1_2119

24. ITP:D-glucose 6-phosphotransferase, EC 2.7.1.1, 2.7.1.2
   ITP + ALPHA-D-GLUCOSE => H+ + IDP + 6-O-phosphonato-alpha-D-glucopyranose  (cytosol)

25. ITP:D-glucose 6-phosphotransferase, EC 2.7.1.1, 2.7.1.2
   beta-D-Glucose + ITP => H+ + IDP + beta-D-Glucose 6-phosphate  (cytosol)

26. ATP:D-fructose 6-phosphotransferase, EC 2.7.1.1, 2.7.1.2
   ATP + D-Fructose => H+ + ADP + 6-O-phosphonato-beta-D-fructofuranose  (cytosol)

27. ITP:D-fructose 6-phosphotransferase, EC 2.7.1.1, 2.7.1.2
   ITP + D-Fructose => H+ + IDP + 6-O-phosphonato-beta-D-fructofuranose  (cytosol)

28. D-Ribose 1,5-phosphomutase, EC 5.4.2.7
   Ribose 1-phosphate <=> alpha-D-Ribose 5-phosphate  (cytosol)
   Genes: CP048627_1_2119 or CP048627_1_517

29. dATP:D-glucose 6-phosphotransferase, EC 2.7.1.1, 2.7.1.2
   dATP + ALPHA-D-GLUCOSE => H+ + dADP + 6-O-phosphonato-alpha-D-glucopyranose  (cytosol)

30. dATP:D-glucose 6-phosphotransferase, EC 2.7.1.1, 2.7.1.2
   beta-D-Glucose + dATP => H+ + dADP + beta-D-Glucose 6-phosphate  (cytosol)

31. dATP:D-fructose 6-phosphotransferase, EC 2.7.1.1, 2.7.1.2
   D-Fructose + dATP => H+ + dADP + 6-O-phosphonato-beta-D-fructofuranose  (cytosol)

32. ATP:D-mannose 6-phosphotransferase, EC 2.7.1.1, 2.7.1.2
   ATP + ALPHA-D-MANNOSE => H+ + ADP + D-mannose-6-phosphate  (cytosol)

33. ATP:D-mannose 6-phosphotransferase, EC 2.7.1.1, 2.7.1.2
   ATP + beta-D-Mannose => H+ + ADP + D-mannose-6-phosphate  (cytosol)

34. ITP:D-mannose 6-phosphotransferase, EC 2.7.1.1, 2.7.1.2
   ITP + ALPHA-D-MANNOSE => H+ + IDP + D-mannose-6-phosphate  (cytosol)

35. ITP:D-mannose 6-phosphotransferase, EC 2.7.1.1, 2.7.1.2
   ITP + beta-D-Mannose => H+ + IDP + D-mannose-6-phosphate  (cytosol)

36. dATP:D-mannose 6-phosphotransferase, EC 2.7.1.1, 2.7.1.2
   dATP + ALPHA-D-MANNOSE => H+ + D-mannose-6-phosphate + dADP  (cytosol)

37. dATP:D-mannose 6-phosphotransferase, EC 2.7.1.1, 2.7.1.2
   dATP + beta-D-Mannose => H+ + D-mannose-6-phosphate + dADP  (cytosol)

38. ATP:alpha-D-glucose 6-phosphotransferase, EC 2.7.1.1, 2.7.1.2
   ATP + ALPHA-D-GLUCOSE => H+ + ADP + 6-O-phosphonato-alpha-D-glucopyranose  (cytosol)

39. ATP:D-glucosamine 6-phosphotransferase, EC 2.7.1.1, 2.7.1.2
   ATP + beta-D-Glucosamine => H+ + ADP + D-Glucosamine phosphate  (cytosol)

40. ITP:D-glucosamine 6-phosphotransferase, EC 2.7.1.1, 2.7.1.2
   ITP + beta-D-Glucosamine => H+ + IDP + D-Glucosamine phosphate  (cytosol)

41. dATP:D-glucosamine 6-phosphotransferase, EC 2.7.1.1, 2.7.1.2
   dATP + beta-D-Glucosamine => H+ + D-Glucosamine phosphate + dADP  (cytosol)

42. ATP:D-fructose 6-phosphotransferase, EC 2.7.1.1, 2.7.1.2
   ATP + FRUCTOSE => H+ + ADP + 6-O-phosphonato-beta-D-fructofuranose  (cytosol)

Genes: CP048627_1_2119, CP048627_1_517